L-ornithine biosynthesis I in an organism or community that the file does not name
Subsystem of output_orthofinder_from_ec042 (PaulineGHG/aucomana), a genome-scale metabolic model of an organism or community that the file does not name. It holds 5 reactions and 5 genes.

reaction | equation | compartment | EC | gene rule | PMID
ACETYLORNDEACET-RXN: acetylornithine deacetylase | N-acetyl-L-ornithine + H2O => L-ornithine + acetate | cytosol | - | SF4034 | -
ACETYLORNTRANSAM-RXN: acetylornithine/succinyldiaminopimelate aminotransferase | 2-oxoglutarate + N-acetyl-L-ornithine <=> N-acetyl-L-glutamate 5-semialdehyde + L-glutamate | cytosol | - | SF3378 | -
N-ACETYLGLUTPREDUCT-RXN: N-acetyl-gamma-glutamyl-phosphate reductase | N-acetyl-L-glutamate 5-semialdehyde + NADP+ + phosphate <=> H+ + N-acetylglutamyl-phosphate + NADPH | cytosol | - | SF4035 | -
ACETYLGLUTKIN-RXN: acetylglutamate kinase | N-acetyl-L-glutamate + ATP <=> N-acetylglutamyl-phosphate + ADP | cytosol | - | SF4036 | -
N-ACETYLTRANSFER-RXN: amino-acid acetyltransferase (N-acetylglutamate synthase) | L-glutamate + acetyl-CoA <=> H+ + N-acetyl-L-glutamate + CoA | cytosol | - | SF2829 | -

Genes: SF4036, SF4034, SF3378, SF4035, SF2829